Path2Models BMID000000141962: Propanoate metabolism
Organism: Rothia mucilaginosa (strain DY-18)
9 reactions and 9 genes.
The model assigns no subsystems; reactions are grouped by the KEGG pathway of their KEGG reaction, so a group may be only a fragment of its pathway. Arrows are two-way because the pipeline did not curate directions.

1. Propanoyl-CoA:carbon-dioxide ligase (ADP-forming) (MNXR4384_i), EC 6.4.1.3
   H(+) + (S)-methylmalonyl-CoA(5-) + ADP + phosphate ⇌ ATP + bicarbonate + propionyl-CoA(4-)  (intracellular)
   Genes: RMDY18_15360

2. Acetyl-CoA:carbon-dioxide ligase (ADP-forming) (MNXR358_i), EC 6.4.1.2
   H(+) + malonyl-CoA(5-) + ADP + phosphate ⇌ acetyl-CoA(4-) + ATP + bicarbonate  (intracellular)
   Genes: RMDY18_15480

3. propanoyl-CoA:phosphate propanoyltransferase (MNXR4501_i), EC 2.3.1.8, 2.3.1.n10
   CoA + propanoyl phosphate ⇌ propionyl-CoA(4-) + phosphate  (intracellular)
   Genes: RMDY18_01050

4. Propionyladenylate:CoA propionyltransferase (MNXR5630_i), EC 6.2.1.1, 6.2.1.17
   H(+) + AMP + propionyl-CoA(4-) ⇌ CoA + propanoyl-AMP(1-)  (intracellular)
   Genes: RMDY18_18340

5. ATP:propanoate adenylyltransferase (MNXR5887_i), EC 2.8.3.1, 6.2.1.1, 6.2.1.17
   H(+) + ATP + propionate ⇌ diphosphate(3-) + propanoyl-AMP(1-)  (intracellular)
   Genes: RMDY18_18340

6. ATP:propanoate phosphotransferase (MNXR4375_i), EC 2.7.2.1, 2.7.2.15
   ATP + propionate ⇌ propanoyl phosphate + ADP  (intracellular)
   Genes: RMDY18_01260 or MetaCyc_GH63_124_MONOMER

7. Propane-1,3-diol:NAD+ 1-oxidoreductase (MNXR15038_i), EC 1.1.1.1, 1.1.1.202
   H(+) + NADH(2-) + propanal ⇌ propan-1-ol + NAD(+)  (intracellular)
   Genes: MetaCyc_GH63_820_MONOMER

8. Succinate:CoA ligase (ADP-forming) (MNXR4958_i), EC 6.2.1.4, 6.2.1.5
   ADP + phosphate + succinyl-CoA(5-) ⇌ CoA + succinate(2-) + ATP  (intracellular)
   Genes: RMDY18_02690 or RMDY18_02710

9. Succinate:CoA ligase (GDP-forming) (MNXR55927_i), EC 6.2.1.4
   H(+) + CoA + succinate(2-) + GTP ⇌ GDP(2-) + phosphate + succinyl-CoA(5-)  (intracellular)
   Genes: RMDY18_02690 or RMDY18_02710